Pathway: Arginine and proline metabolism - Halorhabdus sp. SVX81
KEGG pathway hasv00330
Organism: Halorhabdus sp. SVX81 (Prokaryotes > Archaea > Methanobacteriota > Halorhabdus)
The steps and any description are KEGG's general ones. This genome's genes are matched to them by orthology.
Class: Metabolism > Amino acid metabolism

Proline biosynthesis, glutamate => proline (module M00015, complete in this genome):
Step 1: L-Glutamate => L-Glutamyl 5-phosphate. ATP + L-Glutamate <=> ADP + L-Glutamyl 5-phosphate (R00239, EC 2.7.2.11). Catalysed by glutamate 5-kinase: proB (SVXHr_0254).
Step 2: L-Glutamyl 5-phosphate => L-Glutamate 5-semialdehyde. L-Glutamate 5-semialdehyde + Orthophosphate + NADP+ <=> L-Glutamyl 5-phosphate + NADPH + H+ (R03313, EC 1.2.1.41). Catalysed by glutamate-5-semialdehyde dehydrogenase: proA (SVXHr_0255).
Step 3: L-Glutamate 5-semialdehyde <=> (S)-1-Pyrroline-5-carboxylate. L-Glutamate 5-semialdehyde <=> (S)-1-Pyrroline-5-carboxylate + H2O (R03314). Non-enzymatic.
Step 4: (S)-1-Pyrroline-5-carboxylate <=> L-Proline. L-Proline + NADP+ <=> (S)-1-Pyrroline-5-carboxylate + NADPH + H+ (R01251, EC 1.5.1.2). Catalysed by pyrroline-5-carboxylate reductase: proC (SVXHr_0252).

Polyamine biosynthesis, arginine => agmatine => putrescine => spermidine (module M00133, partly present):
Step 1: L-Arginine => Agmatine. L-Arginine <=> Agmatine + CO2 (R00566, EC 4.1.1.19). Catalysed by arginine decarboxylase: pdaD (SVXHr_0955).
Step 2: Agmatine => Putrescine. Agmatine + H2O <=> Putrescine + Urea (R01157, EC 3.5.3.11). Catalysed by agmatinase: speB (SVXHr_0934).
Step 3: New starting compound: S-Adenosyl-L-methionine => S-Adenosylmethioninamine. Reaction R00178. No gene is listed for this step.
Step 4: S-Adenosylmethioninamine + Putrescine => Spermidine. Reaction R01920. No gene is listed for this step.

Further reactions:
* (S)-1-Pyrroline-5-carboxylate <=> L-Proline. L-Proline + NAD+ <=> (S)-1-Pyrroline-5-carboxylate + NADH + H+ (R01248, EC 1.5.1.2). Catalysed by pyrroline-5-carboxylate reductase: proC.
* N-Methylhydantoin <=> N-Carbamoylsarcosine. ATP + N-Methylhydantoin + 2 H2O <=> ADP + Orthophosphate + N-Carbamoylsarcosine (R03187, EC 3.5.2.14). Catalysed by N-methylhydantoinase A: hyuA (SVXHr_2147); N-methylhydantoinase B: hyuB (SVXHr_2146).
* L-1-Pyrroline-3-hydroxy-5-carboxylate => Hydroxyproline. Hydroxyproline + NAD+ <=> L-1-Pyrroline-3-hydroxy-5-carboxylate + NADH + H+ (R03291, EC 1.5.1.2). Catalysed by pyrroline-5-carboxylate reductase: proC.
* L-1-Pyrroline-3-hydroxy-5-carboxylate => Hydroxyproline. Hydroxyproline + NADP+ <=> L-1-Pyrroline-3-hydroxy-5-carboxylate + NADPH + H+ (R03293, EC 1.5.1.2). Catalysed by pyrroline-5-carboxylate reductase: proC.
* L-erythro-4-Hydroxyglutamate => (4R)-4-Hydroxy-2-oxoglutarate. L-erythro-4-Hydroxyglutamate + 2-Oxoglutarate <=> (4R)-4-Hydroxy-2-oxoglutarate + L-Glutamate (R05052, EC 2.6.1.1). Catalysed by aspartate aminotransferase: aspB2 (SVXHr_0883), aspB3 (SVXHr_2026).

Modules complete in this genome:
* Proline biosynthesis, glutamate => proline (M00015)
